Arginine and proline metabolism in an organism or community that the file does not name
Subsystem of MEint1719_SEED_model (celawson87/reverseEcology), a genome-scale metabolic model of an organism or community that the file does not name. It holds 13 reactions and 12 genes.
The model file names no subsystems; reactions are grouped by the subsystem or pathway that their identifiers have in BiGG, VMH, KEGG or MetaCyc, so a group may be only a fragment of its pathway.

- L-Proline + NAD <-> H+ + NADH + 1-Pyrroline-5-carboxylate in the cytosol_0. L-Proline:NAD+ 5-oxidoreductase (EC 1.5.1.2), encoded by MEint1719_CDS_3061.
- NADP + L-Proline <-> H+ + 1-Pyrroline-5-carboxylate + NADPH in the cytosol_0. L-Proline:NADP+ 5-oxidoreductase (EC 1.5.1.2), encoded by MEint1719_CDS_3061.
- 2-Oxoglutarate + N-Acetylornithine <-> 2-Acetamido-5-oxopentanoate + L-Glutamate in the cytosol_0. N2-Acetyl-L-ornithine:2-oxoglutarate aminotransferase (EC 2.6.1.11), encoded by MEint1719_CDS_2249.
- H+ + ATP + L-Glutamate <-> L-Glutamyl 5-phosphate + ADP in the cytosol_0. ATP:L-glutamate 5-phosphotransferase (EC 2.7.2.11), encoded by MEint1719_CDS_2507.
- L-Glutamate + Acetyl-CoA -> H+ + N-Acetyl-L-glutamate + CoA in the cytosol_0. Acetyl-CoA:L-glutamate N-acetyltransferase (EC 2.3.1.1), encoded by MEint1719_CDS_2169.
- L-Glutamate + N-Acetylornithine <-> Ornithine + N-Acetyl-L-glutamate in the cytosol_0. N2-Acetyl-L-ornithine:L-glutamate N-acetyltransferase (EC 2.3.1.35), encoded by MEint1719_CDS_2169.
- H+ + ATP + N-Acetyl-L-glutamate <-> n-acetylglutamyl-phosphate + ADP in the cytosol_0. ATP:N-acetyl-L-glutamate 5-phosphotransferase (EC 2.7.2.8), encoded by MEint1719_CDS_2248.
- n-acetylglutamyl-phosphate + NADPH -> NADP + 2-Acetamido-5-oxopentanoate + Phosphate in the cytosol_0. N-Acetyl-L-glutamate-5-semialdehyde:NADP+ 5-oxidoreductase (EC 1.2.1.38), encoded by MEint1719_CDS_2247.
- H2O + 4-Guanidinobutanamide -> 4-Guanidinobutanoate + NH3 in the cytosol_0. 4-Guanidinobutanamide amidohydrolase (EC 3.5.1.4), encoded by MEint1719_CDS_2837.
- 4-Aminobutanal + NADP + H2O -> 2 H+ + GABA + NADPH in the cytosol_0. 4-Aminobutyraldehyde:NAD+ oxidoreductase (EC 1.2.1.3), encoded by MEint1719_CDS_3314 or MEint1719_CDS_2487 or MEint1719_CDS_2842.
- 4-Aminobutanal + H2O + NAD -> 2 H+ + NADH + GABA in the cytosol_0. 4-aminobutanal:NAD+ 1-oxidoreductase (EC 1.2.1.3), encoded by MEint1719_CDS_2697 or (MEint1719_CDS_3314 or MEint1719_CDS_2487 or MEint1719_CDS_2842).
- H2O + Agmatine -> NH3 + N-Carbamoylputrescine in the cytosol_0. Agmatine iminohydrolase (EC 3.5.3.12), encoded by MEint1719_CDS_2034.
- L-Glutamate5-semialdehyde -> H+ + H2O + 1-Pyrroline-5-carboxylate in the cytosol_0. L-glutamate 5-semialdehyde dehydratase (spontaneous), encoded by unknown gene.